Path2Models BMID000000142452: Tyrosine metabolism
Organism: Paenibacillus mucilaginosus K02
13 reactions and 8 genes.
The model assigns no subsystems; reactions are grouped by the KEGG pathway of their KEGG reaction, so a group may be only a fragment of its pathway. Arrows are two-way because the pipeline did not curate directions.

- 3,4-dihydroxyphenylethyleneglycol + NAD(+) ⇌ H(+) + NADH(2-) + 3,4-dihydroxymandelaldehyde in the intracellular. 3,4-dihydroxyphenylethyleneglycol:NAD+ oxidoreductase (EC 1.1.1.1), encoded by B2K_03685 or B2K_08885 or B2K_25720.
- H(+) + H2O + dioxygen + noradrenaline ⇌ H(+) + NH4(+) + 3,4-dihydroxymandelaldehyde + hydrogen peroxide in the intracellular. 4-[(1R)-2-Amino-1-hydroxyethyl]-1,2-benzenediol:oxygen oxidoreductase(deaminating)(flavin-containing) (EC 1.4.3.4), encoded by B2K_07800.
- H2O + R-adrenaline + dioxygen ⇌ 3,4-dihydroxymandelaldehyde + hydrogen peroxide + methylammonium in the intracellular. 4-[(1R)-1-Hydroxy-2-(methylamino)ethyl]-1,2-benzenediol:oxygen oxidoreductase(deaminating)(flavin-containing) (EC 1.4.3.4), encoded by B2K_07800.
- H(+) + H2O + dioxygen + Metanephrine ⇌ H(+) + 3-methoxy-4-hydroxyphenylglycolaldehyde + hydrogen peroxide + methylammonium in the intracellular. L-Metanephrine:oxygen oxidoreductase (deaminating) (flavin-containing) (EC 1.4.3.4), encoded by B2K_07800.
- H2O + dioxygen + L-Normetanephrine ⇌ NH4(+) + 3-methoxy-4-hydroxyphenylglycolaldehyde + hydrogen peroxide in the intracellular. L-Normetanephrine:oxygen oxidoreductase (deaminating) (copper-containing) (EC 1.4.3.4), encoded by B2K_07800.
- H2O + dopamine + dioxygen ⇌ 3,4-dihydroxyphenylacetaldehyde + NH4(+) + hydrogen peroxide in the intracellular. 4-(2-Aminoethyl)-1,2-benzenediol:oxygen oxidoreductase(deaminating)(flavin-containing) (EC 1.4.3.21, 1.4.3.4, 1.4.3.6, 1.4.9.2), encoded by B2K_07800 or B2K_33315.
- H2O + 3-methoxytyramine + dioxygen ⇌ NH4(+) + hydrogen peroxide + (4-hydroxy-3-methoxyphenyl)acetaldehyde in the intracellular. 3-Methoxytyramine:oxygen oxidoreductase (deaminating) (copper-containing) (EC 1.4.3.4), encoded by B2K_07800.
- H2O + dioxygen + tyramine ⇌ NH4(+) + hydrogen peroxide + (4-hydroxyphenyl)acetaldehyde in the intracellular. Tyramine:oxygen oxidoreductase(deaminating)(flavin-containing) (EC 1.4.3.21, 1.4.3.22, 1.4.3.4, 1.4.3.6, 1.4.9.2), encoded by B2K_07800 or B2K_33315.
- H(+) + H2O + dioxygen + L-tyrosine zwitterion ⇌ H(+) + NH4(+) + 3-(4-hydroxyphenyl)pyruvate + hydrogen peroxide in the intracellular. L-Tyrosine:oxygen oxidoreductase (deaminating) (EC 1.4.3.2), encoded by B2K_15410 or B2K_34970.
- 2-oxoglutarate + L-tyrosine zwitterion ⇌ 3-(4-hydroxyphenyl)pyruvate + L-glutamate in the intracellular. L-tyrosine:2-oxoglutarate aminotransferase (EC 2.6.1.1, 2.6.1.5, 2.6.1.57, 2.6.1.9), encoded by B2K_15410 or B2K_34970.
- pyruvate + L-tyrosine zwitterion ⇌ 3-(4-hydroxyphenyl)pyruvate + L-alanine zwitterion in the intracellular. L-tyrosine:pyruvate aminotransferase (EC 2.6.1.58), encoded by B2K_15410 or B2K_34970.
- H2O + (3,4-dihydroxyphenyl)acetate + NAD(+) ⇌ H(+) + NADH(2-) + dioxygen + 4-hydroxyphenylacetate in the intracellular. 4-hydroxyphenylacetate,NADH:oxygen oxidoreductase (3-hydroxylating) (EC 1.14.14.9), encoded by B2K_22570.
- H2O + (3,4-dihydroxyphenyl)acetate + NAD(+) ⇌ H(+) + NADH(2-) + 3-hydroxyphenylacetate + dioxygen in the intracellular. 3-Hydroxyphenylacetate,NADH:oxygen oxidoreductase (3-hydroxylating) (EC 1.14.14.9), encoded by B2K_22570.

Genes: B2K_07800, B2K_03685, B2K_08885, B2K_25720, B2K_33315, B2K_22570, B2K_15410, B2K_34970